A KEGG organism pathway
Organism: Candidatus Kinetoplastidibacterium stringomonadis (Prokaryotes > Bacteria > Betaproteobacteria > Kinetoplastidibacterium)
The steps and any description are KEGG's general ones. This genome's genes are matched to them by orthology.

Reaction sequence 1
1. D-Fructose 6-phosphate => D-Glucosamine 6-phosphate. L-Glutamine + D-Fructose 6-phosphate <=> L-Glutamate + D-Glucosamine 6-phosphate (R00768, EC 2.6.1.16). Catalysed by glutamine---fructose-6-phosphate transaminase (isomerizing): CONE_0248.
2. D-Glucosamine 6-phosphate => alpha-D-Glucosamine 1-phosphate. alpha-D-Glucosamine 1-phosphate <=> D-Glucosamine 6-phosphate (R02060, EC 5.4.2.10). Catalysed by phosphoglucosamine mutase: CONE_0370.
3. alpha-D-Glucosamine 1-phosphate => N-Acetyl-alpha-D-glucosamine 1-phosphate. Acetyl-CoA + alpha-D-Glucosamine 1-phosphate <=> CoA + N-Acetyl-alpha-D-glucosamine 1-phosphate (R05332, EC 2.3.1.157). Catalysed by bifunctional UDP-N-acetylglucosamine pyrophosphorylase / glucosamine-1-phosphate N-acetyltransferase: CONE_0246.
4. N-Acetyl-alpha-D-glucosamine 1-phosphate => UDP-N-acetyl-alpha-D-glucosamine. UTP + N-Acetyl-alpha-D-glucosamine 1-phosphate <=> Diphosphate + UDP-N-acetyl-alpha-D-glucosamine (R00416, EC 2.7.7.23). Catalysed by bifunctional UDP-N-acetylglucosamine pyrophosphorylase / glucosamine-1-phosphate N-acetyltransferase: CONE_0246.
5. UDP-N-acetyl-alpha-D-glucosamine => UDP-N-acetyl-3-(1-carboxyvinyl)-D-glucosamine. Phosphoenolpyruvate + UDP-N-acetyl-alpha-D-glucosamine <=> UDP-N-acetyl-3-(1-carboxyvinyl)-D-glucosamine + Orthophosphate (R00660, EC 2.5.1.7). Catalysed by UDP-N-acetylglucosamine 1-carboxyvinyltransferase: CONE_0231.
6. UDP-N-acetyl-3-(1-carboxyvinyl)-D-glucosamine => UDP-N-acetylmuramate. UDP-N-acetylmuramate + NAD+ <=> UDP-N-acetyl-3-(1-carboxyvinyl)-D-glucosamine + NADH + H+ (R03191, EC 1.3.1.98). Catalysed by UDP-N-acetylmuramate dehydrogenase: CONE_0795. Alternatively: UDP-N-acetylmuramate + NADP+ <=> UDP-N-acetyl-3-(1-carboxyvinyl)-D-glucosamine + NADPH + H+ (R03192, EC 1.3.1.98). Catalysed by UDP-N-acetylmuramate dehydrogenase: CONE_0795.

Further reactions
  CDP-4-dehydro-6-deoxy-D-glucose => CDP-4-dehydro-3,6-dideoxy-D-glucose. CDP-4-dehydro-3,6-dideoxy-D-glucose + NAD+ + H2O <=> CDP-4-dehydro-6-deoxy-D-glucose + NADH + H+ (R03391, EC 1.17.1.1). Catalysed by CDP-4-dehydro-6-deoxyglucose reductase, E3: CONE_0638.
  CDP-4-dehydro-6-deoxy-D-glucose => CDP-4-dehydro-3,6-dideoxy-D-glucose. CDP-4-dehydro-3,6-dideoxy-D-glucose + NADP+ + H2O <=> CDP-4-dehydro-6-deoxy-D-glucose + NADPH + H+ (R03392, EC 1.17.1.1). Catalysed by CDP-4-dehydro-6-deoxyglucose reductase, E3: CONE_0638.

This pathway is Biosynthesis of nucleotide sugars - Candidatus Kinetoplastidibacterium stringomonadis.
KEGG pathway kon01250
Class: Pathway map

Modules complete in this genome
  UDP-GlcNAc biosynthesis, prokaryotes, Fru-6P => UDP-GlcNAc (M00909)
  UDP-MurNAc biosynthesis, Fru-6P => UDP-MurNAc (M00995)
